Path2Models BMID000000140535: Nicotinate and nicotinamide metabolism
Organism: Thermotoga maritima (strain ATCC 43589 / MSB8 / DSM 3109 / JCM 10099)
22 reactions and 22 genes.
The model assigns no subsystems; reactions are grouped by the KEGG pathway of their KEGG reaction, so a group may be only a fragment of its pathway. Arrows are two-way because the pipeline did not curate directions.

1. L-aspartate:NADP+ oxidoreductase (deaminating), EC 1.4.1.21
   H(+) + H(+) + Iminoaspartate + NADPH <-> L-aspartate(1-) + NADP(+)  (intracellular)
   Genes: TM1643

2. L-aspartate:NAD+ oxidoreductase (deaminating), EC 1.4.1.21
   H(+) + H(+) + NADH(2-) + Iminoaspartate <-> L-aspartate(1-) + NAD(+)  (intracellular)
   Genes: TM1643

3. L-aspartate:oxygen oxidoreductase, EC 1.4.3.16
   H(+) + hydrogen peroxide + Iminoaspartate <-> dioxygen + L-aspartate(1-)  (intracellular)
   Genes: TM1643

4. Deamido-NAD+:L-glutamine amido-ligase (AMP-forming), EC 6.3.1.5, 6.3.5.1
   H2O + ATP + deamido-NAD(2-) + L-glutamine zwitterion <-> H(+) + diphosphate(3-) + AMP + NAD(+) + L-glutamate  (intracellular)
   Genes: TM1253 or TM0645 or MetaCyc_GC6P_670_MONOMER or MetaCyc_GC6P_1284_MONOMER

5. deamido-NAD+:ammonia ligase (AMP-forming), EC 6.3.1.5, 6.3.5.1
   H(+) + diphosphate(3-) + AMP + NAD(+) <-> NH4(+) + ATP + deamido-NAD(2-)  (intracellular)
   Genes: TM0645 or TM1253 or MetaCyc_GC6P_670_MONOMER or MetaCyc_GC6P_1284_MONOMER

6. ATP:nicotinamide-nucleotide adenylyltransferase, EC 2.7.7.1, 2.7.7.18
   H(+) + nicotinate beta-D-ribonucleotide + ATP <-> diphosphate(3-) + deamido-NAD(2-)  (intracellular)
   Genes: TM0097 or MetaCyc_GC6P_97_MONOMER

7. Nicotinate-nucleotide:pyrophosphate phosphoribosyltransferase (carboxylating), EC 2.4.2.19
   2 H(+) + 5-phosphoribosyl diphosphate + quinolinate(2-) <-> diphosphate(3-) + CO(2) + nicotinate beta-D-ribonucleotide  (intracellular)
   Genes: TM1645 or MetaCyc_GC6P_1691_MONOMER

8. Nicotinate D-ribonucleotide phosphohydrolase, EC 3.1.3.5
   nicotinate beta-D-ribonucleotide + H2O <-> beta-D-ribosylnicotinate + phosphate  (intracellular)
   Genes: TM1662 or TM1878

9. Nicotinate D-ribonucleoside:orthophosphate ribosyltransferase, EC 2.4.2.1
   H(+) + nicotinate + alpha-D-ribose 1-phosphate(2-) <-> beta-D-ribosylnicotinate + phosphate  (intracellular)
   Genes: TM1596 or TM1737

10. Nicotinate D-ribonucleotide:diphosphate phosphoribosyltransferase, EC 2.4.2.11
   H(+) + nicotinate + 5-phosphoribosyl diphosphate <-> diphosphate(3-) + nicotinate beta-D-ribonucleotide  (intracellular)
   Genes: TM0474 or MetaCyc_GC6P_494_MONOMER

11. Nicotinamide-D-ribonucleotide amidohydrolase, EC 3.5.1.42
   H2O + beta-nicotinamide D-ribonucleotide <-> NH4(+) + nicotinate beta-D-ribonucleotide  (intracellular)
   Genes: MetaCyc_GC6P_729_MONOMER

12. Nicotinamide amidohydrolase, EC 3.5.1.19
   H2O + nicotinamide <-> NH4(+) + nicotinate  (intracellular)
   Genes: MetaCyc_GC6P_495_MONOMER

13. ATP:nicotinamide-nucleotide adenylyltransferase, EC 2.7.7.1, 2.7.7.18
   H(+) + ATP + beta-nicotinamide D-ribonucleotide <-> diphosphate(3-) + NAD(+)  (intracellular)
   Genes: TM0097

14. ATP:NAD+ 2'-phosphotransferase, EC 2.7.1.23
   H(+) + NADP(+) + ADP <-> ATP + NAD(+)  (intracellular)
   Genes: TM1733 or MetaCyc_GC6P_1781_MONOMER

15. NADPH:NAD+ oxidoreductase, EC 1.6.1.1, 1.6.1.2
   NADPH + NAD(+) <-> NADH(2-) + NADP(+)  (intracellular)
   Genes: TM1733

16. NADP+ 2'-phosphohydrolase, EC 3.1.3.-
   H2O + NADP(+) <-> NAD(+) + phosphate  (intracellular)

17. NAD nucleosidase, mitochondrial, EC 3.2.2.5, 3.2.2.6, 3.5.1.-
   H2O + NAD(+) <-> H(+) + nicotinamide + ADP-D-ribose  (intracellular)

18. N-Ribosylnicotinamide:orthophosphate ribosyltransferase, EC 2.4.2.1
   H(+) + nicotinamide + alpha-D-ribose 1-phosphate(2-) <-> beta-nicotinamide D-riboside + phosphate  (intracellular)
   Genes: TM1596 or TM1737

19. Nicotinamide ribonucleotide phosphohydrolase, EC 3.1.3.5
   H2O + beta-nicotinamide D-ribonucleotide <-> beta-nicotinamide D-riboside + phosphate  (intracellular)
   Genes: TM1662 or TM1878 or MetaCyc_GC6P_1929_MONOMER

20. Nicotinamide D-ribonucleotide phosphoribohydrolase, EC 3.2.2.14
   H2O + beta-nicotinamide D-ribonucleotide <-> H(+) + nicotinamide + D-ribose 5-phosphate  (intracellular)

21. NAD+ phosphohydrolase, EC 3.6.1.22, 3.6.1.9, 6.5.1.2
   H2O + NAD(+) <-> 2 H(+) + AMP + beta-nicotinamide D-ribonucleotide  (intracellular)
   Genes: MetaCyc_GC6P_1929_MONOMER

22. glycerone phosphate:iminosuccinate alkyltransferase (cyclizing), EC 2.5.1.72
   Iminoaspartate + glycerone phosphate <-> 2 H2O + quinolinate(2-) + phosphate  (intracellular)
   Genes: TM1644 or MetaCyc_GC6P_1690_MONOMER

Genes: TM1643, TM1644, MetaCyc_GC6P_1690_MONOMER, TM1645, MetaCyc_GC6P_1691_MONOMER, TM1662, TM1878, TM1596, TM1737, TM0097, MetaCyc_GC6P_97_MONOMER, TM1253, TM0645, MetaCyc_GC6P_670_MONOMER, MetaCyc_GC6P_1284_MONOMER, TM0474, MetaCyc_GC6P_494_MONOMER, MetaCyc_GC6P_1929_MONOMER, TM1733, MetaCyc_GC6P_1781_MONOMER, MetaCyc_GC6P_495_MONOMER, MetaCyc_GC6P_729_MONOMER